One subsystem of AGORA2 Enterococcus faecium E4389, a genome-scale metabolic model of Enterococcus faecium E4389, version 2.01: 18 reactions and 3 genes.

1. Hydrolysis of L-alanyl-L-aspartate, EC 3.4.11.23
   L-alanyl-L-aspartate + Water <-> L-alanine + L-aspartate  (cytosol)
   Genes: OM9_RS10460 or OM9_RS09935 or OM9_RS13565

2. Hydrolysis of L-alanyl-L-glutamine, EC 3.4.11.23
   L-alanyl-L-glutamine + Water <-> L-alanine + L-glutamine  (cytosol)
   Genes: OM9_RS10460 or OM9_RS09935 or OM9_RS13565

3. Hydrolysis of L-alanyl-L-glutamate, EC 3.4.11.23
   L-alanyl-L-glutamate + Water <-> L-alanine + L-glutamate  (cytosol)
   Genes: OM9_RS10460 or OM9_RS09935 or OM9_RS13565

4. Hydrolysis of L-alanylglycine, EC 3.4.11.23
   L-alanylglycine + Water <-> L-alanine + Glycine  (cytosol)
   Genes: OM9_RS10460 or OM9_RS09935 or OM9_RS13565

5. Hydrolysis of L-alanyl-L-histidine, EC 3.4.11.23
   L-alanyl-L-histidine + Water <-> L-alanine + L-histidine  (cytosol)
   Genes: OM9_RS10460 or OM9_RS09935 or OM9_RS13565

6. Hydrolysis of L-alanyl-L-leucine, EC 3.4.11.23
   L-alanyl-L-leucine + Water <-> L-alanine + L-leucine  (cytosol)
   Genes: OM9_RS10460 or OM9_RS09935 or OM9_RS13565

7. Hydrolysis of L-alanyl-L-threonine, EC 3.4.11.23
   L-alanyl-L-threonine + Water <-> L-alanine + L-threonine  (cytosol)
   Genes: OM9_RS10460 or OM9_RS09935 or OM9_RS13565

8. Hydrolysis of L-methionyl-L-alanine, EC 3.4.11.23
   Water + L-methionyl-L-alanine <-> L-alanine + L-methionine  (cytosol)
   Genes: OM9_RS10460 or OM9_RS09935 or OM9_RS13565

9. Hydrolysis of Glycyl-L-methionine, EC 3.4.11.23
   Glycyl-L-methionine + Water <-> Glycine + L-methionine  (cytosol)
   Genes: OM9_RS10460 or OM9_RS09935 or OM9_RS13565

10. Hydrolysis of Glycyl-L-asparagine, EC 3.4.11.23
   Glycyl-L-asparagine + Water <-> L-asparagine + Glycine  (cytosol)
   Genes: OM9_RS10460 or OM9_RS09935 or OM9_RS13565

11. Hydrolysis of Glycyl-L-aspartate, EC 3.4.11.23
   Glycyl-L-aspartate + Water <-> L-aspartate + Glycine  (cytosol)
   Genes: OM9_RS10460 or OM9_RS09935 or OM9_RS13565

12. Hydrolysis of Glycyl-L-glutamine, EC 3.4.11.23
   Glycyl-L-glutamine + Water <-> L-glutamine + Glycine  (cytosol)
   Genes: OM9_RS10460 or OM9_RS09935 or OM9_RS13565

13. Hydrolysis of Glycyl-L-glutamate, EC 3.4.11.23
   Glycyl-L-glutamate + Water <-> L-glutamate + Glycine  (cytosol)
   Genes: OM9_RS10460 or OM9_RS09935 or OM9_RS13565

14. Hydrolysis of Glycylleucine, EC 3.4.11.2
   Glycylleucine + Water <-> Glycine + L-leucine  (cytosol)
   Genes: OM9_RS10460 or OM9_RS09935 or OM9_RS13565

15. Hydrolysis of Glycylphenylalanine, EC 3.4.11.2
   Glycylphenylalanine + Water <-> Glycine + L-phenylalanine  (cytosol)
   Genes: OM9_RS10460 or OM9_RS09935 or OM9_RS13565

16. Hydrolysis of Prolylglycine, EC 3.4.13.18
   Glycylproline + Water <-> Glycine + L-proline  (cytosol)
   Genes: OM9_RS10460 or OM9_RS09935 or OM9_RS13565

17. Hydrolysis of Glycyl-L-tyrosine, EC 3.4.11.23
   Glycyl-L-tyrosine + Water <-> Glycine + L-tyrosine  (cytosol)
   Genes: OM9_RS10460 or OM9_RS09935 or OM9_RS13565

18. Gly-Cys aminopeptidase
   Gly-Cys + Water -> L-cysteine + Glycine  (cytosol)
   Genes: OM9_RS10460 or OM9_RS09935 or OM9_RS13565

Subsystem: Peptide metabolism